Saccharomyces cerevisiae-O-971.6734299392424 (SandraCastilloPriego/CarveFungi): Lysine biosynthesis
Organism: Saccharomyces cerevisiae
4 reactions and 3 genes.
The model file names no subsystems; reactions are grouped by the subsystem or pathway that their identifiers have in BiGG, VMH, KEGG or MetaCyc, so a group may be only a fragment of its pathway.

1. N6-(L-1.3-Dicarboxypropyl)-L-lysine:NADP+ oxidoreductase (1.5.1.10) (UF00761_C)
   L-2-aminoadipate 6-semialdehyde + L-glutamate + H+ + NADPH(4-) => H2O + NADP(3-) + L-saccharopinate  (cytosol)
   Genes: NP_014448.1
   KEGG R02315

2. N6-(L-1.3-Dicarboxypropyl)-L-lysine:NAD+ oxidoreductase (L-lysine-forming) (1.5.1.7) (UF00778_C)
   H2O + NAD(1-) + L-saccharopinate => 2-oxoglutarate + H+ + L-lysinium + NADH(2-)  (cytosol)
   Genes: NP_012300.3
   KEGG R00715

3. L-2-aminoadipate:2-oxoglutarate aminotransferase (2.6.1.39) (UF01218_C)
   2-oxoadipate(2-) + L-glutamate <=> L-2-aminoadipate(1-) + 2-oxoglutarate  (cytosol)
   Genes: NP_011313.1
   KEGG R01939

4. N6-(L-1.3-Dicarboxypropyl)-L-lysine:NAD+ oxidoreductase (L-lysine-forming) (1.5.1.7) (UF00778_X)
   H2O + NAD(1-) + L-saccharopinate => 2-oxoglutarate + H+ + L-lysinium + NADH(2-)  (peroxisome)
   KEGG R00715

Genes: NP_014448.1, NP_012300.3, NP_011313.1